One subsystem of G61_carveme (liaochen1988/Deep_learning_metabolomics_Sergei), a genome-scale metabolic model of an organism or community that the file does not name: 3 reactions and 1 gene.
The model file names no subsystems; reactions are grouped by the subsystem or pathway that their identifiers have in BiGG, VMH, KEGG or MetaCyc, so a group may be only a fragment of its pathway.

reaction | equation | compartment | EC | gene rule | PMID
Dehydroglycine Hydratase | Dehydroglycine + H2O + H+ -> Glyoxylate + Ammonium | cytosol | - | none (spontaneous) | -
Glyoxalate carboligase | 2 Glyoxylate + H+ -> 2-Hydroxy-3-oxopropanoate + CO2 | cytosol | 4.1.1.47 | - | -
Glycerate kinase | ATP + (R)-Glycerate -> 3-Phospho-D-glycerate + ADP + H+ | cytosol | 2.7.1.31 | GCOGNHGI_00378 | -

Subsystem: Glyoxylate Metabolism